A KEGG organism pathway
Organism: Leptonychotes weddellii (Weddell seal) (Eukaryotes > Animals > Mammals > Carnivora) (part 1 of 13)
Genes are placed on KEGG's reference pathway by orthology. The organism may not use every step.

Reaction sequence 1
1) Acetyl-[acyl-carrier protein] + Malonyl-[acyl-carrier protein] <=> Acetoacetyl-[acp]. Acetyl-[acyl-carrier protein] + Malonyl-[acyl-carrier protein] <=> Acetoacetyl-[acp] + CO2 + Acyl-carrier protein (R04355, EC 2.3.1.179, 2.3.1.85). Catalysed by fatty acid synthase, animal type: FASN (102743112); 3-oxoacyl-[acyl-carrier-protein] synthase II: OXSM (102739590).
2) Acetoacetyl-[acp] <=> (3R)-3-Hydroxybutanoyl-[acyl-carrier protein]. (3R)-3-Hydroxybutanoyl-[acyl-carrier protein] + NADP+ <=> Acetoacetyl-[acp] + NADPH + H+ (R04533, EC 2.3.1.85, 1.1.1.-). Catalysed by fatty acid synthase, animal type: FASN; carbonyl reductase 4 / 3-oxoacyl-[acyl-carrier protein] reductase beta subunit: CBR4 (102743559).
3) (3R)-3-Hydroxybutanoyl-[acyl-carrier protein] <=> But-2-enoyl-[acyl-carrier protein]. (3R)-3-Hydroxybutanoyl-[acyl-carrier protein] <=> But-2-enoyl-[acyl-carrier protein] + H2O (R04428, EC 2.3.1.85, 4.2.1.-). Catalysed by fatty acid synthase, animal type: FASN; 3-hydroxyacyl-thioester dehydratase, animal type: HTD2 (115937187).
4) But-2-enoyl-[acyl-carrier protein] <=> Butyryl-[acp]. Butyryl-[acp] + NADP+ <=> But-2-enoyl-[acyl-carrier protein] + NADPH + H+ (R04430, EC 2.3.1.85, 1.3.1.-). Catalysed by fatty acid synthase, animal type: FASN; mitochondrial enoyl-[acyl-carrier protein] reductase / trans-2-enoyl-CoA reductase: MECR (102728384).
5) Butyryl-[acp] + Malonyl-[acyl-carrier protein] <=> 3-Oxohexanoyl-[acp]. Butyryl-[acp] + Malonyl-[acyl-carrier protein] <=> 3-Oxohexanoyl-[acp] + CO2 + Acyl-carrier protein (R04952, EC 2.3.1.179, 2.3.1.85). Catalysed by fatty acid synthase, animal type: FASN; 3-oxoacyl-[acyl-carrier-protein] synthase II: OXSM.
6) 3-Oxohexanoyl-[acp] <=> (3R)-3-Hydroxyhexanoyl-[acyl-carrier protein]. (3R)-3-Hydroxyhexanoyl-[acyl-carrier protein] + NADP+ <=> 3-Oxohexanoyl-[acp] + NADPH + H+ (R04953, EC 2.3.1.85, 1.1.1.-). Catalysed by fatty acid synthase, animal type: FASN; carbonyl reductase 4 / 3-oxoacyl-[acyl-carrier protein] reductase beta subunit: CBR4.
7) (3R)-3-Hydroxyhexanoyl-[acyl-carrier protein] <=> trans-Hex-2-enoyl-[acp]. (3R)-3-Hydroxyhexanoyl-[acyl-carrier protein] <=> trans-Hex-2-enoyl-[acp] + H2O (R04954, EC 2.3.1.85, 4.2.1.-). Catalysed by fatty acid synthase, animal type: FASN; 3-hydroxyacyl-thioester dehydratase, animal type: HTD2.
8) trans-Hex-2-enoyl-[acp] <=> Hexanoyl-[acp]. Hexanoyl-[acp] + NADP+ <=> trans-Hex-2-enoyl-[acp] + NADPH + H+ (R04956, EC 2.3.1.85, 1.3.1.-). Catalysed by fatty acid synthase, animal type: FASN; mitochondrial enoyl-[acyl-carrier protein] reductase / trans-2-enoyl-CoA reductase: MECR.
9) Hexanoyl-[acp] + Malonyl-[acyl-carrier protein] <=> 3-Oxooctanoyl-[acp]. Hexanoyl-[acp] + Malonyl-[acyl-carrier protein] <=> 3-Oxooctanoyl-[acp] + CO2 + Acyl-carrier protein (R04957, EC 2.3.1.179, 2.3.1.85). Catalysed by fatty acid synthase, animal type: FASN; 3-oxoacyl-[acyl-carrier-protein] synthase II: OXSM.
10) 3-Oxooctanoyl-[acp] <=> (3R)-3-Hydroxyoctanoyl-[acyl-carrier protein]. (3R)-3-Hydroxyoctanoyl-[acyl-carrier protein] + NADP+ <=> 3-Oxooctanoyl-[acp] + NADPH + H+ (R04536, EC 2.3.1.85, 1.1.1.-). Catalysed by fatty acid synthase, animal type: FASN; carbonyl reductase 4 / 3-oxoacyl-[acyl-carrier protein] reductase beta subunit: CBR4.
11) (3R)-3-Hydroxyoctanoyl-[acyl-carrier protein] <=> trans-Oct-2-enoyl-[acp]. (3R)-3-Hydroxyoctanoyl-[acyl-carrier protein] <=> trans-Oct-2-enoyl-[acp] + H2O (R04537, EC 2.3.1.85, 4.2.1.-). Catalysed by fatty acid synthase, animal type: FASN; 3-hydroxyacyl-thioester dehydratase, animal type: HTD2.
12) trans-Oct-2-enoyl-[acp] <=> Octanoyl-[acp]. Octanoyl-[acp] + NADP+ <=> trans-Oct-2-enoyl-[acp] + NADPH + H+ (R04959, EC 2.3.1.85, 1.3.1.-). Catalysed by fatty acid synthase, animal type: FASN; mitochondrial enoyl-[acyl-carrier protein] reductase / trans-2-enoyl-CoA reductase: MECR.
13) Octanoyl-[acp] + Malonyl-[acyl-carrier protein] <=> 3-Oxodecanoyl-[acp]. Octanoyl-[acp] + Malonyl-[acyl-carrier protein] <=> 3-Oxodecanoyl-[acp] + CO2 + Acyl-carrier protein (R04960, EC 2.3.1.179, 2.3.1.85). Catalysed by fatty acid synthase, animal type: FASN; 3-oxoacyl-[acyl-carrier-protein] synthase II: OXSM.
14) 3-Oxodecanoyl-[acp] <=> (3R)-3-Hydroxydecanoyl-[acyl-carrier protein]. (3R)-3-Hydroxydecanoyl-[acyl-carrier protein] + NADP+ <=> 3-Oxodecanoyl-[acp] + NADPH (R04534, EC 2.3.1.85, 1.1.1.-). Catalysed by fatty acid synthase, animal type: FASN; carbonyl reductase 4 / 3-oxoacyl-[acyl-carrier protein] reductase beta subunit: CBR4.
15) (3R)-3-Hydroxydecanoyl-[acyl-carrier protein] <=> trans-Dec-2-enoyl-[acp]. (3R)-3-Hydroxydecanoyl-[acyl-carrier protein] <=> trans-Dec-2-enoyl-[acp] + H2O (R04535, EC 2.3.1.85, 4.2.1.-). Catalysed by fatty acid synthase, animal type: FASN; 3-hydroxyacyl-thioester dehydratase, animal type: HTD2.
16) trans-Dec-2-enoyl-[acp] <=> Decanoyl-[acp]. Decanoyl-[acp] + NADP+ <=> trans-Dec-2-enoyl-[acp] + NADPH + H+ (R04962, EC 2.3.1.85, 1.3.1.-). Catalysed by fatty acid synthase, animal type: FASN; mitochondrial enoyl-[acyl-carrier protein] reductase / trans-2-enoyl-CoA reductase: MECR.
17) Decanoyl-[acp] + Malonyl-[acyl-carrier protein] <=> 3-Oxododecanoyl-[acp]. Decanoyl-[acp] + Malonyl-[acyl-carrier protein] <=> 3-Oxododecanoyl-[acp] + CO2 + Acyl-carrier protein (R04963, EC 2.3.1.179, 2.3.1.85). Catalysed by fatty acid synthase, animal type: FASN; 3-oxoacyl-[acyl-carrier-protein] synthase II: OXSM.
18) 3-Oxododecanoyl-[acp] <=> (3R)-3-Hydroxydodecanoyl-[acyl-carrier protein]. (3R)-3-Hydroxydodecanoyl-[acyl-carrier protein] + NADP+ <=> 3-Oxododecanoyl-[acp] + NADPH + H+ (R04964, EC 2.3.1.85, 1.1.1.-). Catalysed by fatty acid synthase, animal type: FASN; carbonyl reductase 4 / 3-oxoacyl-[acyl-carrier protein] reductase beta subunit: CBR4.
19) (3R)-3-Hydroxydodecanoyl-[acyl-carrier protein] <=> trans-Dodec-2-enoyl-[acp]. (3R)-3-Hydroxydodecanoyl-[acyl-carrier protein] <=> trans-Dodec-2-enoyl-[acp] + H2O (R04965, EC 2.3.1.85, 4.2.1.-). Catalysed by fatty acid synthase, animal type: FASN; 3-hydroxyacyl-thioester dehydratase, animal type: HTD2.
20) trans-Dodec-2-enoyl-[acp] <=> Dodecanoyl-[acyl-carrier protein]. Dodecanoyl-[acyl-carrier protein] + NADP+ <=> trans-Dodec-2-enoyl-[acp] + NADPH + H+ (R04725, EC 2.3.1.85, 1.3.1.-). Catalysed by fatty acid synthase, animal type: FASN; mitochondrial enoyl-[acyl-carrier protein] reductase / trans-2-enoyl-CoA reductase: MECR.
21) Dodecanoyl-[acyl-carrier protein] + Malonyl-[acyl-carrier protein] <=> 3-Oxotetradecanoyl-[acp]. Dodecanoyl-[acyl-carrier protein] + Malonyl-[acyl-carrier protein] <=> 3-Oxotetradecanoyl-[acp] + CO2 + Acyl-carrier protein (R04726, EC 2.3.1.179, 2.3.1.85). Catalysed by fatty acid synthase, animal type: FASN; 3-oxoacyl-[acyl-carrier-protein] synthase II: OXSM.
22) 3-Oxotetradecanoyl-[acp] <=> (3R)-3-Hydroxytetradecanoyl-[acyl-carrier protein]. (3R)-3-Hydroxytetradecanoyl-[acyl-carrier protein] + NADP+ <=> 3-Oxotetradecanoyl-[acp] + NADPH + H+ (R04566, EC 2.3.1.85, 1.1.1.-). Catalysed by fatty acid synthase, animal type: FASN; carbonyl reductase 4 / 3-oxoacyl-[acyl-carrier protein] reductase beta subunit: CBR4.
23) (3R)-3-Hydroxytetradecanoyl-[acyl-carrier protein] <=> trans-Tetradec-2-enoyl-[acp]. (3R)-3-Hydroxytetradecanoyl-[acyl-carrier protein] <=> trans-Tetradec-2-enoyl-[acp] + H2O (R04568, EC 2.3.1.85, 4.2.1.-). Catalysed by fatty acid synthase, animal type: FASN; 3-hydroxyacyl-thioester dehydratase, animal type: HTD2.
24) trans-Tetradec-2-enoyl-[acp] <=> Tetradecanoyl-[acp]. Tetradecanoyl-[acp] + NADP+ <=> trans-Tetradec-2-enoyl-[acp] + NADPH + H+ (R04967, EC 2.3.1.85, 1.3.1.-). Catalysed by fatty acid synthase, animal type: FASN; mitochondrial enoyl-[acyl-carrier protein] reductase / trans-2-enoyl-CoA reductase: MECR.
25) Tetradecanoyl-[acp] + Malonyl-[acyl-carrier protein] <=> 3-Oxohexadecanoyl-[acp]. Tetradecanoyl-[acp] + Malonyl-[acyl-carrier protein] <=> 3-Oxohexadecanoyl-[acp] + CO2 + Acyl-carrier protein (R04968, EC 2.3.1.179, 2.3.1.85). Catalysed by fatty acid synthase, animal type: FASN; 3-oxoacyl-[acyl-carrier-protein] synthase II: OXSM.
26) 3-Oxohexadecanoyl-[acp] <=> (3R)-3-Hydroxypalmitoyl-[acyl-carrier protein]. (3R)-3-Hydroxypalmitoyl-[acyl-carrier protein] + NADP+ <=> 3-Oxohexadecanoyl-[acp] + NADPH + H+ (R04543, EC 2.3.1.85, 1.1.1.-). Catalysed by fatty acid synthase, animal type: FASN; carbonyl reductase 4 / 3-oxoacyl-[acyl-carrier protein] reductase beta subunit: CBR4.
27) (3R)-3-Hydroxypalmitoyl-[acyl-carrier protein] <=> trans-Hexadec-2-enoyl-[acp]. (3R)-3-Hydroxypalmitoyl-[acyl-carrier protein] <=> trans-Hexadec-2-enoyl-[acp] + H2O (R04544, EC 2.3.1.85, 4.2.1.-). Catalysed by fatty acid synthase, animal type: FASN; 3-hydroxyacyl-thioester dehydratase, animal type: HTD2.
28) trans-Hexadec-2-enoyl-[acp] <=> Hexadecanoyl-[acp]. Hexadecanoyl-[acp] + NADP+ <=> trans-Hexadec-2-enoyl-[acp] + NADPH + H+ (R04970, EC 2.3.1.85, 1.3.1.-). Catalysed by fatty acid synthase, animal type: FASN; mitochondrial enoyl-[acyl-carrier protein] reductase / trans-2-enoyl-CoA reductase: MECR.

Reaction sequence 2
1) Palmitoyl-CoA <=> trans-Hexadec-2-enoyl-CoA. Palmitoyl-CoA + FAD <=> trans-Hexadec-2-enoyl-CoA + FADH2 (R01279, EC 1.3.3.6, 1.3.8.7, 1.3.8.8, 1.3.8.9). Catalysed by acyl-CoA oxidase: ACOX1 (102726189), ACOX3 (102732202); acyl-CoA dehydrogenase: ACADM (102739082); long-chain-acyl-CoA dehydrogenase: ACADL (102726087); very long chain acyl-CoA dehydrogenase: ACADVL (102738302).
2) trans-Hexadec-2-enoyl-CoA <=> (S)-3-Hydroxyhexadecanoyl-CoA. (S)-3-Hydroxyhexadecanoyl-CoA <=> trans-Hexadec-2-enoyl-CoA + H2O (R04738, EC 4.2.1.17). Catalysed by enoyl-CoA hydratase: ECHS1 (102749606); enoyl-CoA hydratase / 3-hydroxyacyl-CoA dehydrogenase / 3,2-trans-enoyl-CoA isomerase: EHHADH (102732268); enoyl-CoA hydratase / long-chain 3-hydroxyacyl-CoA dehydrogenase: HADHA (102749562).
3) (S)-3-Hydroxyhexadecanoyl-CoA <=> 3-Oxopalmitoyl-CoA. (S)-3-Hydroxyhexadecanoyl-CoA + NAD+ <=> 3-Oxopalmitoyl-CoA + NADH + H+ (R04737, EC 1.1.1.211, 1.1.1.35). Catalysed by 3-hydroxyacyl-CoA dehydrogenase: HADH (102737324); enoyl-CoA hydratase / 3-hydroxyacyl-CoA dehydrogenase / 3,2-trans-enoyl-CoA isomerase: EHHADH; enoyl-CoA hydratase / long-chain 3-hydroxyacyl-CoA dehydrogenase: HADHA.
4) 3-Oxopalmitoyl-CoA <=> Tetradecanoyl-CoA + Acetyl-CoA. Tetradecanoyl-CoA + Acetyl-CoA <=> CoA + 3-Oxopalmitoyl-CoA (R03991, EC 2.3.1.16). Catalysed by acetyl-CoA acyltransferase 2: ACAA2 (102733309); acetyl-CoA acyltransferase: HADHB (102746075); acetyl-CoA acyltransferase 1: ACAA1 (102745426).
5) Tetradecanoyl-CoA <=> trans-Tetradec-2-enoyl-CoA. Tetradecanoyl-CoA + FAD <=> trans-Tetradec-2-enoyl-CoA + FADH2 (R03990, EC 1.3.3.6, 1.3.8.7, 1.3.8.8, 1.3.8.9). Catalysed by acyl-CoA oxidase: ACOX1, ACOX3; acyl-CoA dehydrogenase: ACADM; long-chain-acyl-CoA dehydrogenase: ACADL; very long chain acyl-CoA dehydrogenase: ACADVL.
6) trans-Tetradec-2-enoyl-CoA <=> (S)-3-Hydroxytetradecanoyl-CoA. (S)-3-Hydroxytetradecanoyl-CoA <=> trans-Tetradec-2-enoyl-CoA + H2O (R04740, EC 4.2.1.17). Catalysed by enoyl-CoA hydratase: ECHS1; enoyl-CoA hydratase / 3-hydroxyacyl-CoA dehydrogenase / 3,2-trans-enoyl-CoA isomerase: EHHADH; enoyl-CoA hydratase / long-chain 3-hydroxyacyl-CoA dehydrogenase: HADHA.
7) (S)-3-Hydroxytetradecanoyl-CoA <=> 3-Oxotetradecanoyl-CoA. (S)-3-Hydroxytetradecanoyl-CoA + NAD+ <=> 3-Oxotetradecanoyl-CoA + NADH (R04739, EC 1.1.1.211, 1.1.1.35). Catalysed by 3-hydroxyacyl-CoA dehydrogenase: HADH; enoyl-CoA hydratase / 3-hydroxyacyl-CoA dehydrogenase / 3,2-trans-enoyl-CoA isomerase: EHHADH; enoyl-CoA hydratase / long-chain 3-hydroxyacyl-CoA dehydrogenase: HADHA.
8) 3-Oxotetradecanoyl-CoA <=> Lauroyl-CoA + Acetyl-CoA. Lauroyl-CoA + Acetyl-CoA <=> CoA + 3-Oxotetradecanoyl-CoA (R03858, EC 2.3.1.16). Catalysed by acetyl-CoA acyltransferase 2: ACAA2; acetyl-CoA acyltransferase: HADHB; acetyl-CoA acyltransferase 1: ACAA1.
9) Lauroyl-CoA <=> 2-trans-Dodecenoyl-CoA. Lauroyl-CoA + FAD <=> 2-trans-Dodecenoyl-CoA + FADH2 (R03857, EC 1.3.3.6, 1.3.8.7, 1.3.8.8). Catalysed by acyl-CoA oxidase: ACOX1, ACOX3; acyl-CoA dehydrogenase: ACADM; long-chain-acyl-CoA dehydrogenase: ACADL.
10) 2-trans-Dodecenoyl-CoA <=> (S)-3-Hydroxydodecanoyl-CoA. (S)-3-Hydroxydodecanoyl-CoA <=> 2-trans-Dodecenoyl-CoA + H2O (R04170, EC 4.2.1.17). Catalysed by enoyl-CoA hydratase: ECHS1; enoyl-CoA hydratase / 3-hydroxyacyl-CoA dehydrogenase / 3,2-trans-enoyl-CoA isomerase: EHHADH; enoyl-CoA hydratase / long-chain 3-hydroxyacyl-CoA dehydrogenase: HADHA.
11) (S)-3-Hydroxydodecanoyl-CoA <=> 3-Oxododecanoyl-CoA. (S)-3-Hydroxydodecanoyl-CoA + NAD+ <=> 3-Oxododecanoyl-CoA + NADH + H+ (R04741, EC 1.1.1.211, 1.1.1.35). Catalysed by 3-hydroxyacyl-CoA dehydrogenase: HADH; enoyl-CoA hydratase / 3-hydroxyacyl-CoA dehydrogenase / 3,2-trans-enoyl-CoA isomerase: EHHADH; enoyl-CoA hydratase / long-chain 3-hydroxyacyl-CoA dehydrogenase: HADHA.
12) 3-Oxododecanoyl-CoA <=> Decanoyl-CoA + Acetyl-CoA. Decanoyl-CoA + Acetyl-CoA <=> CoA + 3-Oxododecanoyl-CoA (R04742, EC 2.3.1.16). Catalysed by acetyl-CoA acyltransferase 2: ACAA2; acetyl-CoA acyltransferase: HADHB; acetyl-CoA acyltransferase 1: ACAA1.
13) Decanoyl-CoA <=> trans-Dec-2-enoyl-CoA. Decanoyl-CoA + FAD <=> trans-Dec-2-enoyl-CoA + FADH2 (R04754, EC 1.3.3.6, 1.3.8.7, 1.3.8.8). Catalysed by acyl-CoA oxidase: ACOX1, ACOX3; acyl-CoA dehydrogenase: ACADM; long-chain-acyl-CoA dehydrogenase: ACADL.
14) trans-Dec-2-enoyl-CoA <=> (S)-Hydroxydecanoyl-CoA. (S)-Hydroxydecanoyl-CoA <=> trans-Dec-2-enoyl-CoA + H2O (R04744, EC 4.2.1.17). Catalysed by enoyl-CoA hydratase: ECHS1; enoyl-CoA hydratase / 3-hydroxyacyl-CoA dehydrogenase / 3,2-trans-enoyl-CoA isomerase: EHHADH; enoyl-CoA hydratase / long-chain 3-hydroxyacyl-CoA dehydrogenase: HADHA.
15) (S)-Hydroxydecanoyl-CoA <=> 3-Oxodecanoyl-CoA. (S)-Hydroxydecanoyl-CoA + NAD+ <=> 3-Oxodecanoyl-CoA + NADH + H+ (R04743, EC 1.1.1.211, 1.1.1.35). Catalysed by 3-hydroxyacyl-CoA dehydrogenase: HADH; enoyl-CoA hydratase / 3-hydroxyacyl-CoA dehydrogenase / 3,2-trans-enoyl-CoA isomerase: EHHADH; enoyl-CoA hydratase / long-chain 3-hydroxyacyl-CoA dehydrogenase: HADHA.
16) 3-Oxodecanoyl-CoA <=> Octanoyl-CoA + Acetyl-CoA. Octanoyl-CoA + Acetyl-CoA <=> CoA + 3-Oxodecanoyl-CoA (R03778, EC 2.3.1.16). Catalysed by acetyl-CoA acyltransferase 2: ACAA2; acetyl-CoA acyltransferase: HADHB; acetyl-CoA acyltransferase 1: ACAA1.
17) Octanoyl-CoA <=> trans-Oct-2-enoyl-CoA. Octanoyl-CoA + FAD <=> trans-Oct-2-enoyl-CoA + FADH2 (R03777, EC 1.3.3.6, 1.3.8.7, 1.3.8.8). Catalysed by acyl-CoA oxidase: ACOX1, ACOX3; acyl-CoA dehydrogenase: ACADM; long-chain-acyl-CoA dehydrogenase: ACADL.
18) trans-Oct-2-enoyl-CoA <=> (S)-3-Hydroxyoctanoyl-CoA. (S)-3-Hydroxyoctanoyl-CoA <=> trans-Oct-2-enoyl-CoA + H2O (R04746, EC 4.2.1.17). Catalysed by enoyl-CoA hydratase: ECHS1; enoyl-CoA hydratase / 3-hydroxyacyl-CoA dehydrogenase / 3,2-trans-enoyl-CoA isomerase: EHHADH; enoyl-CoA hydratase / long-chain 3-hydroxyacyl-CoA dehydrogenase: HADHA.
19) (S)-3-Hydroxyoctanoyl-CoA <=> 3-Oxooctanoyl-CoA. (S)-3-Hydroxyoctanoyl-CoA + NAD+ <=> 3-Oxooctanoyl-CoA + NADH + H+ (R04745, EC 1.1.1.211, 1.1.1.35). Catalysed by 3-hydroxyacyl-CoA dehydrogenase: HADH; enoyl-CoA hydratase / 3-hydroxyacyl-CoA dehydrogenase / 3,2-trans-enoyl-CoA isomerase: EHHADH; enoyl-CoA hydratase / long-chain 3-hydroxyacyl-CoA dehydrogenase: HADHA.
20) 3-Oxooctanoyl-CoA <=> Hexanoyl-CoA + Acetyl-CoA. Hexanoyl-CoA + Acetyl-CoA <=> CoA + 3-Oxooctanoyl-CoA (R04747, EC 2.3.1.16). Catalysed by acetyl-CoA acyltransferase 2: ACAA2; acetyl-CoA acyltransferase: HADHB; acetyl-CoA acyltransferase 1: ACAA1.
21) Hexanoyl-CoA <=> trans-Hex-2-enoyl-CoA. Hexanoyl-CoA + FAD <=> trans-Hex-2-enoyl-CoA + FADH2 (R04751, EC 1.3.3.6, 1.3.8.1, 1.3.8.5, 1.3.8.7, 1.3.8.8). Catalysed by acyl-CoA oxidase: ACOX1, ACOX3; butyryl-CoA dehydrogenase: ACADS (102738588); acyl-CoA dehydrogenase: ACADM; long-chain-acyl-CoA dehydrogenase: ACADL; short-chain 2-methylacyl-CoA dehydrogenase: 102728102, ACADSB (102737187).
22) trans-Hex-2-enoyl-CoA <=> (S)-Hydroxyhexanoyl-CoA. (S)-Hydroxyhexanoyl-CoA <=> trans-Hex-2-enoyl-CoA + H2O (R04749, EC 4.2.1.17). Catalysed by enoyl-CoA hydratase: ECHS1; enoyl-CoA hydratase / 3-hydroxyacyl-CoA dehydrogenase / 3,2-trans-enoyl-CoA isomerase: EHHADH; enoyl-CoA hydratase / long-chain 3-hydroxyacyl-CoA dehydrogenase: HADHA.
23) (S)-Hydroxyhexanoyl-CoA <=> 3-Oxohexanoyl-CoA. (S)-Hydroxyhexanoyl-CoA + NAD+ <=> 3-Oxohexanoyl-CoA + NADH + H+ (R04748, EC 1.1.1.211, 1.1.1.35). Catalysed by 3-hydroxyacyl-CoA dehydrogenase: HADH; enoyl-CoA hydratase / 3-hydroxyacyl-CoA dehydrogenase / 3,2-trans-enoyl-CoA isomerase: EHHADH; enoyl-CoA hydratase / long-chain 3-hydroxyacyl-CoA dehydrogenase: HADHA.
24) 3-Oxohexanoyl-CoA <=> Butanoyl-CoA + Acetyl-CoA. Acetyl-CoA + Butanoyl-CoA <=> CoA + 3-Oxohexanoyl-CoA (R01177, EC 2.3.1.16, 2.3.1.9). Catalysed by acetyl-CoA C-acetyltransferase: ACAT1 (102731405), ACAT2 (102742485); acetyl-CoA acyltransferase 2: ACAA2; acetyl-CoA acyltransferase: HADHB; acetyl-CoA acyltransferase 1: ACAA1.
25) Butanoyl-CoA <=> Crotonoyl-CoA. Butanoyl-CoA + FAD <=> FADH2 + Crotonoyl-CoA (R01175, EC 1.3.3.6, 1.3.8.1, 1.3.8.7). Catalysed by acyl-CoA oxidase: ACOX1, ACOX3; butyryl-CoA dehydrogenase: ACADS; acyl-CoA dehydrogenase: ACADM; short-chain 2-methylacyl-CoA dehydrogenase: 102728102, ACADSB.
26) Crotonoyl-CoA <=> (S)-3-Hydroxybutanoyl-CoA. (S)-3-Hydroxybutanoyl-CoA <=> Crotonoyl-CoA + H2O (R03026, EC 4.2.1.17). Catalysed by enoyl-CoA hydratase: ECHS1; enoyl-CoA hydratase / 3-hydroxyacyl-CoA dehydrogenase / 3,2-trans-enoyl-CoA isomerase: EHHADH; enoyl-CoA hydratase / long-chain 3-hydroxyacyl-CoA dehydrogenase: HADHA.
27) (S)-3-Hydroxybutanoyl-CoA <=> Acetoacetyl-CoA. (S)-3-Hydroxybutanoyl-CoA + NAD+ <=> Acetoacetyl-CoA + NADH + H+ (R01975, EC 1.1.1.35). Catalysed by 3-hydroxyacyl-CoA dehydrogenase: HADH; enoyl-CoA hydratase / 3-hydroxyacyl-CoA dehydrogenase / 3,2-trans-enoyl-CoA isomerase: EHHADH.
28) Acetoacetyl-CoA <=> Acetyl-CoA. 2 Acetyl-CoA <=> CoA + Acetoacetyl-CoA (R00238, EC 2.3.1.16, 2.3.1.9). Catalysed by acetyl-CoA C-acetyltransferase: ACAT1, ACAT2; acetyl-CoA acyltransferase 2: ACAA2; acetyl-CoA acyltransferase: HADHB; acetyl-CoA acyltransferase 1: ACAA1.

Reaction sequence 3
1) Acyl-CoA + Acetyl-CoA => 3-Oxoacyl-CoA. Acyl-CoA + Acetyl-CoA <=> CoA + 3-Oxoacyl-CoA (R00391, EC 2.3.1.16). Catalysed by acetyl-CoA acyltransferase 2: ACAA2; acetyl-CoA acyltransferase: HADHB.
2) 3-Oxoacyl-CoA => (3S)-3-Hydroxyacyl-CoA. (3S)-3-Hydroxyacyl-CoA + NAD+ <=> 3-Oxoacyl-CoA + NADH + H+ (R01778, EC 1.1.1.211, 1.1.1.35). Catalysed by 3-hydroxyacyl-CoA dehydrogenase: HADH; enoyl-CoA hydratase / long-chain 3-hydroxyacyl-CoA dehydrogenase: HADHA.
3) (3S)-3-Hydroxyacyl-CoA => trans-2,3-Dehydroacyl-CoA. (3S)-3-Hydroxyacyl-CoA <=> trans-2,3-Dehydroacyl-CoA + H2O (R02685, EC 4.2.1.17). Catalysed by enoyl-CoA hydratase: ECHS1; enoyl-CoA hydratase / long-chain 3-hydroxyacyl-CoA dehydrogenase: HADHA.
4) trans-2,3-Dehydroacyl-CoA => Acyl-CoA. Acyl-CoA + NADP+ <=> trans-2,3-Dehydroacyl-CoA + NADPH + H+ (R07162, EC 1.3.1.38). Catalysed by mitochondrial enoyl-[acyl-carrier protein] reductase / trans-2-enoyl-CoA reductase: MECR.
5) From the substrate of step 1: Butanoyl-CoA + Acetyl-CoA <=> 3-Oxohexanoyl-CoA. Reaction R01177 (ACAT1, ACAT2, ACAA2, HADHB, ACAA1), as in step 24 of reaction sequence 2.
6) 3-Oxohexanoyl-CoA <=> (S)-Hydroxyhexanoyl-CoA. Reaction R04748 (HADH, EHHADH, HADHA), as in step 23 of reaction sequence 2.
7) (S)-Hydroxyhexanoyl-CoA <=> trans-Hex-2-enoyl-CoA. Reaction R04749 (ECHS1, EHHADH, HADHA), as in step 22 of reaction sequence 2.
8) trans-Hex-2-enoyl-CoA <=> Hexanoyl-CoA. trans-Hex-2-enoyl-CoA + NADPH + H+ <=> Hexanoyl-CoA + NADP+ (R06985, EC 1.3.1.38). Catalysed by mitochondrial enoyl-[acyl-carrier protein] reductase / trans-2-enoyl-CoA reductase: MECR.
9) Hexanoyl-CoA + Acetyl-CoA <=> 3-Oxooctanoyl-CoA. Reaction R04747 (ACAA2, HADHB, ACAA1), as in step 20 of reaction sequence 2.
10) 3-Oxooctanoyl-CoA <=> (S)-3-Hydroxyoctanoyl-CoA. Reaction R04745 (HADH, EHHADH, HADHA), as in step 19 of reaction sequence 2.
11) (S)-3-Hydroxyoctanoyl-CoA <=> trans-Oct-2-enoyl-CoA. Reaction R04746 (ECHS1, EHHADH, HADHA), as in step 18 of reaction sequence 2.
12) trans-Oct-2-enoyl-CoA <=> Octanoyl-CoA. Octanoyl-CoA + NADP+ <=> trans-Oct-2-enoyl-CoA + NADPH + H+ (R03776, EC 1.3.1.38). Catalysed by mitochondrial enoyl-[acyl-carrier protein] reductase / trans-2-enoyl-CoA reductase: MECR.
13) Octanoyl-CoA + Acetyl-CoA <=> 3-Oxodecanoyl-CoA. Reaction R03778 (ACAA2, HADHB, ACAA1), as in step 16 of reaction sequence 2.
14) 3-Oxodecanoyl-CoA <=> (S)-Hydroxydecanoyl-CoA. Reaction R04743 (HADH, EHHADH, HADHA), as in step 15 of reaction sequence 2.
15) (S)-Hydroxydecanoyl-CoA <=> trans-Dec-2-enoyl-CoA. Reaction R04744 (ECHS1, EHHADH, HADHA), as in step 14 of reaction sequence 2.
16) trans-Dec-2-enoyl-CoA <=> Decanoyl-CoA. Decanoyl-CoA + NADP+ <=> trans-Dec-2-enoyl-CoA + NADPH + H+ (R04753, EC 1.3.1.38). Catalysed by mitochondrial enoyl-[acyl-carrier protein] reductase / trans-2-enoyl-CoA reductase: MECR.
17) Decanoyl-CoA + Acetyl-CoA <=> 3-Oxododecanoyl-CoA. Reaction R04742 (ACAA2, HADHB, ACAA1), as in step 12 of reaction sequence 2.
18) 3-Oxododecanoyl-CoA <=> (S)-3-Hydroxydodecanoyl-CoA. Reaction R04741 (HADH, EHHADH, HADHA), as in step 11 of reaction sequence 2.
19) (S)-3-Hydroxydodecanoyl-CoA <=> 2-trans-Dodecenoyl-CoA. Reaction R04170 (ECHS1, EHHADH, HADHA), as in step 10 of reaction sequence 2.
20) 2-trans-Dodecenoyl-CoA <=> Lauroyl-CoA. Lauroyl-CoA + NADP+ <=> 2-trans-Dodecenoyl-CoA + NADPH + H+ (R03856, EC 1.3.1.38). Catalysed by mitochondrial enoyl-[acyl-carrier protein] reductase / trans-2-enoyl-CoA reductase: MECR.
21) Lauroyl-CoA + Acetyl-CoA <=> 3-Oxotetradecanoyl-CoA. Reaction R03858 (ACAA2, HADHB, ACAA1), as in step 8 of reaction sequence 2.
22) 3-Oxotetradecanoyl-CoA <=> (S)-3-Hydroxytetradecanoyl-CoA. Reaction R04739 (HADH, EHHADH, HADHA), as in step 7 of reaction sequence 2.
23) (S)-3-Hydroxytetradecanoyl-CoA <=> trans-Tetradec-2-enoyl-CoA. Reaction R04740 (ECHS1, EHHADH, HADHA), as in step 6 of reaction sequence 2.
24) trans-Tetradec-2-enoyl-CoA <=> Tetradecanoyl-CoA. Tetradecanoyl-CoA + NADP+ <=> trans-Tetradec-2-enoyl-CoA + NADPH + H+ (R03989, EC 1.3.1.38). Catalysed by mitochondrial enoyl-[acyl-carrier protein] reductase / trans-2-enoyl-CoA reductase: MECR.
25) Tetradecanoyl-CoA + Acetyl-CoA <=> 3-Oxopalmitoyl-CoA. Reaction R03991 (ACAA2, HADHB, ACAA1), as in step 4 of reaction sequence 2.
26) 3-Oxopalmitoyl-CoA <=> (S)-3-Hydroxyhexadecanoyl-CoA. Reaction R04737 (HADH, EHHADH, HADHA), as in step 3 of reaction sequence 2.
27) (S)-3-Hydroxyhexadecanoyl-CoA <=> trans-Hexadec-2-enoyl-CoA. Reaction R04738 (ECHS1, EHHADH, HADHA), as in step 2 of reaction sequence 2.
28) trans-Hexadec-2-enoyl-CoA <=> Palmitoyl-CoA. Palmitoyl-CoA + NADP+ <=> trans-Hexadec-2-enoyl-CoA + NADPH + H+ (R01278, EC 1.3.1.38). Catalysed by mitochondrial enoyl-[acyl-carrier protein] reductase / trans-2-enoyl-CoA reductase: MECR.

Reaction sequence 4
1) Acetyl-CoA + Oxaloacetate <=> Citrate. Citrate + CoA <=> Acetyl-CoA + H2O + Oxaloacetate (R00351, EC 2.3.3.1). Catalysed by citrate synthase: CS (102737407).
2) Citrate <=> Isocitrate. Citrate <=> cis-Aconitate + H2O (R01325, EC 4.2.1.3). Catalysed by aconitate hydratase: ACO2 (102738796), ACO1 (102744469). Then: Isocitrate <=> cis-Aconitate + H2O (R01900, EC 4.2.1.3). Catalysed by aconitate hydratase: ACO2, ACO1. Alternatively: Citrate <=> Isocitrate (R01324, EC 4.2.1.3). Catalysed by aconitate hydratase: ACO2, ACO1.
3) Isocitrate <=> 2-Oxoglutarate. Isocitrate + NADP+ <=> Oxalosuccinate + NADPH + H+ (R01899, EC 1.1.1.42). Catalysed by isocitrate dehydrogenase: IDH2 (102739921), IDH1 (102746567). Then: Oxalosuccinate <=> 2-Oxoglutarate + CO2 (R00268, EC 1.1.1.42). Catalysed by isocitrate dehydrogenase: IDH2, IDH1. Alternatively: Isocitrate + NADP+ <=> 2-Oxoglutarate + CO2 + NADPH + H+ (R00267, EC 1.1.1.42). Catalysed by isocitrate dehydrogenase: IDH2, IDH1. Alternatively: Isocitrate + NAD+ <=> 2-Oxoglutarate + CO2 + NADH + H+ (R00709, EC 1.1.1.41). Catalysed by isocitrate dehydrogenase (NAD+): IDH3B (102732860), IDH3A (102740353), IDH3G (102748272).
4) 2-Oxoglutarate + Enzyme N6-(lipoyl)lysine => [Dihydrolipoyllysine-residue succinyltransferase] S-succinyldihydrolipoyllysine. 2-Oxoglutarate + Thiamin diphosphate <=> 3-Carboxy-1-hydroxypropyl-ThPP + CO2 (R00621, EC 1.2.4.2). Catalysed by 2-oxoglutarate dehydrogenase E1 component: OGDH (102727715), OGDHL (102744475). Then: 3-Carboxy-1-hydroxypropyl-ThPP + Enzyme N6-(lipoyl)lysine <=> [Dihydrolipoyllysine-residue succinyltransferase] S-succinyldihydrolipoyllysine + Thiamin diphosphate (R03316, EC 1.2.4.2). Catalysed by 2-oxoglutarate dehydrogenase E1 component: OGDH, OGDHL. Alternatively: 2-Oxoglutarate + Enzyme N6-(lipoyl)lysine <=> [Dihydrolipoyllysine-residue succinyltransferase] S-succinyldihydrolipoyllysine + CO2 (R01700, EC 1.2.4.2). Catalysed by 2-oxoglutarate dehydrogenase E1 component: OGDH, OGDHL.
5) [Dihydrolipoyllysine-residue succinyltransferase] S-succinyldihydrolipoyllysine => Succinyl-CoA + Enzyme N6-(dihydrolipoyl)lysine. Succinyl-CoA + Enzyme N6-(dihydrolipoyl)lysine <=> CoA + [Dihydrolipoyllysine-residue succinyltransferase] S-succinyldihydrolipoyllysine (R02570, EC 2.3.1.61). Catalysed by 2-oxoglutarate dehydrogenase E2 component (dihydrolipoamide succinyltransferase): DLST (102735003).
6) Enzyme N6-(dihydrolipoyl)lysine <=> Enzyme N6-(lipoyl)lysine. Enzyme N6-(dihydrolipoyl)lysine + NAD+ <=> Enzyme N6-(lipoyl)lysine + NADH + H+ (R07618, EC 1.8.1.4). Catalysed by dihydrolipoyl dehydrogenase: DLD (102742532).
7) Succinyl-CoA <=> Succinate. GTP + Succinate + CoA <=> GDP + Orthophosphate + Succinyl-CoA (R00432, EC 6.2.1.4). Catalysed by succinyl-CoA synthetase alpha subunit: SUCLG1 (102731990), 102749015; succinyl-CoA synthetase beta subunit: SUCLG2 (102730690), SUCLA2 (102736170). Alternatively: ITP + Succinate + CoA <=> IDP + Orthophosphate + Succinyl-CoA (R00727, EC 6.2.1.4). Catalysed by succinyl-CoA synthetase alpha subunit: SUCLG1, 102749015; succinyl-CoA synthetase beta subunit: SUCLG2, SUCLA2.
8) Succinate <=> Fumarate. Quinone + Succinate <=> Hydroquinone + Fumarate (R02164, EC 1.3.5.1). Catalysed by succinate dehydrogenase (ubiquinone) flavoprotein subunit: SDHA (102741714); succinate dehydrogenase (ubiquinone) iron-sulfur subunit: SDHB (102748861); succinate dehydrogenase (ubiquinone) cytochrome b560 subunit: 102727267, SDHC (102736830); succinate dehydrogenase (ubiquinone) membrane anchor subunit: SDHD (102741370).
9) Fumarate <=> (S)-Malate. (S)-Malate <=> Fumarate + H2O (R01082, EC 4.2.1.2). Catalysed by fumarate hydratase, class II: FH (102747711).
10) (S)-Malate <=> Oxaloacetate. (S)-Malate + NAD+ <=> Oxaloacetate + NADH + H+ (R00342, EC 1.1.1.37). Catalysed by malate dehydrogenase: MDH1 (102745136); malate dehydrogenase: 102740433, MDH2 (102749944).

Reaction sequence 5
1) beta-D-Glucose 6-phosphate <=> D-Glucono-1,5-lactone 6-phosphate. beta-D-Glucose 6-phosphate + NADP+ <=> D-Glucono-1,5-lactone 6-phosphate + NADPH + H+ (R02736, EC 1.1.1.363, 1.1.1.49). Catalysed by glucose-6-phosphate 1-dehydrogenase: G6PD (102750537); hexose-6-phosphate dehydrogenase: H6PD (102743913). Alternatively: beta-D-Glucose 6-phosphate + NAD+ <=> D-Glucono-1,5-lactone 6-phosphate + NADH + H+ (R10907, EC 1.1.1.363). Catalysed by glucose-6-phosphate 1-dehydrogenase: G6PD.
2) D-Glucono-1,5-lactone 6-phosphate <=> 6-Phospho-D-gluconate. D-Glucono-1,5-lactone 6-phosphate + H2O <=> 6-Phospho-D-gluconate (R02035, EC 3.1.1.31). Catalysed by 6-phosphogluconolactonase: PGLS (102745943); hexose-6-phosphate dehydrogenase: H6PD.
3) 6-Phospho-D-gluconate <=> D-Ribulose 5-phosphate. 6-Phospho-D-gluconate + NADP+ <=> D-Ribulose 5-phosphate + CO2 + NADPH + H+ (R01528, EC 1.1.1.44). Catalysed by 6-phosphogluconate dehydrogenase: PGD (102749800). Alternatively: 6-Phospho-D-gluconate + NAD+ <=> D-Ribulose 5-phosphate + CO2 + NADH + H+ (R10221, EC 1.1.1.343). Catalysed by 6-phosphogluconate dehydrogenase: PGD.
4) D-Ribulose 5-phosphate <=> D-Xylulose 5-phosphate (R01529, EC 5.1.3.1). Catalysed by ribulose-phosphate 3-epimerase: 102744454, RPE (102750803).
5) From the product of step 3: D-Ribulose 5-phosphate <=> D-Ribose 5-phosphate. D-Ribose 5-phosphate <=> D-Ribulose 5-phosphate (R01056, EC 5.3.1.6). Catalysed by ribose 5-phosphate isomerase A: RPIA (102733489), 102739197.
6) D-Ribose 5-phosphate + D-Xylulose 5-phosphate <=> Sedoheptulose 7-phosphate + D-Glyceraldehyde 3-phosphate. Sedoheptulose 7-phosphate + D-Glyceraldehyde 3-phosphate <=> D-Ribose 5-phosphate + D-Xylulose 5-phosphate (R01641, EC 2.2.1.1). Catalysed by transketolase: TKTL2 (102726042), TKTL1 (102746495), TKT (102750487).
7) Sedoheptulose 7-phosphate + D-Glyceraldehyde 3-phosphate <=> D-Erythrose 4-phosphate + D-Fructose 6-phosphate (R08575, EC 2.2.1.2). Catalysed by transaldolase: TALDO1 (102737004).
8) D-Erythrose 4-phosphate + D-Xylulose 5-phosphate <=> D-Fructose 6-phosphate + D-Glyceraldehyde 3-phosphate. D-Fructose 6-phosphate + D-Glyceraldehyde 3-phosphate <=> D-Erythrose 4-phosphate + D-Xylulose 5-phosphate (R01067, EC 2.2.1.1). Catalysed by transketolase: TKTL2, TKTL1, TKT.
9) D-Fructose 6-phosphate <=> alpha-D-Glucose 6-phosphate. alpha-D-Glucose 6-phosphate <=> D-Fructose 6-phosphate (R13199, EC 5.3.1.9). Catalysed by glucose-6-phosphate isomerase: 102739837, GPI (102744599).
10) alpha-D-Glucose 6-phosphate <=> beta-D-Glucose 6-phosphate (R02739, EC 5.3.1.9). Catalysed by glucose-6-phosphate isomerase: 102739837, GPI.

Reaction sequence 6
1) alpha-D-Glucose <=> alpha-D-Glucose 6-phosphate. ATP + alpha-D-Glucose <=> ADP + alpha-D-Glucose 6-phosphate (R01786, EC 2.7.1.1, 2.7.1.2). Catalysed by hexokinase: 102735387, HKDC1 (102737744), HK1 (102741041), HK3 (102748347); glucokinase: GCK (102732079). Alternatively: alpha-D-Glucose + ADP <=> alpha-D-Glucose 6-phosphate + AMP (R09085, EC 2.7.1.147). Catalysed by ADP-dependent glucokinase: ADPGK (102742655).
2) alpha-D-Glucose 6-phosphate <=> D-Fructose 6-phosphate. Reaction R13199 (102739837, GPI), as in step 9 of reaction sequence 5.
3) D-Fructose 6-phosphate <=> D-Fructose 1,6-bisphosphate. ATP + D-Fructose 6-phosphate <=> ADP + D-Fructose 1,6-bisphosphate (R00756, EC 2.7.1.11). Catalysed by 6-phosphofructokinase 1: PFKM (102737641), PFKP (102739782), PFKL (102746046).
4) D-Fructose 1,6-bisphosphate <=> Glycerone phosphate + D-Glyceraldehyde 3-phosphate (R01068, EC 4.1.2.13). Catalysed by fructose-bisphosphate aldolase, class I: ALDOB (102730999), ALDOA (102743284), ALDOC (102746366).

Name of this pathway: Metabolic pathways - Leptonychotes weddellii (Weddell seal)
KEGG pathway lww01100
Class: Pathway map
